modelPP_HSA (edkerk/pcSecYeastSpecies): Transport, Golgi Apparatus
Organism: Komagataella phaffii GS115
5 reactions.
The model file names no subsystems; reactions are grouped by the subsystem or pathway that their identifiers have in BiGG, VMH, KEGG or MetaCyc, so a group may be only a fragment of its pathway.

1. GDP intracellular transport (GDPtg)
   GDP [Golgi] ⇌ GDP [cytoplasm]

2. CO2 Golgi transport (CO2tg)
   CO2 [cytoplasm] ⇌ CO2 [Golgi]

3. phosphatidylethanolamine Golgi transport, yeast-specific (PEtg_SC)
   phosphatidylethanolamine, yeast-specific [cytoplasm] ⇌ phosphatidylethanolamine, yeast-specific [Golgi]

4. phosphatidylserine Golgi transport, yeast-specific (PStg_SC)
   phosphatidylserine, yeast-specific [cytoplasm] ⇌ phosphatidylserine, yeast-specific [Golgi]

5. Water transport into golgi (H2Otg)
   H2O [cytoplasm] ⇌ H2O [Golgi]